Model Exported from COBRA Toolbox (hongzhonglu/yeast_GEM_multi_omics_analysis): Sphingoglycolipid metabolism
Organism: Saccharomyces cerevisiae S288C
12 reactions and 5 genes.

- GDP-alpha-D-mannose + inositol-P-ceramide A (C26) → GDP + H+ + mannosylinositol phosphorylceramide A (C26) in the cytoplasm. MIPC synthase, encoded by (CSG2 [YBR036C] and CSH1 [YBR161W]) or (CSG2 [YBR036C] and SUR1 [YPL057C]). model.S(604,598) curated (PR #222)
- GDP-alpha-D-mannose + inositol-P-ceramide B' (C24) → GDP + H+ + mannosylinositol phosphorylceramide B' (C24) in the cytoplasm. MIPC synthase, encoded by (CSG2 [YBR036C] and CSH1 [YBR161W]) or (CSG2 [YBR036C] and SUR1 [YPL057C]). model.S(604,599) curated (PR #222)
- GDP-alpha-D-mannose + inositol-P-ceramide B' (C26) → GDP + H+ + mannosylinositol phosphorylceramide B' (C26) in the cytoplasm. MIPC synthase, encoded by (CSG2 [YBR036C] and CSH1 [YBR161W]) or (CSG2 [YBR036C] and SUR1 [YPL057C]). model.S(604,600) curated (PR #222)
- GDP-alpha-D-mannose + inositol-P-ceramide B (C24) → GDP + H+ + mannosylinositol phosphorylceramide B (C24) in the cytoplasm. MIPC synthase, encoded by (CSG2 [YBR036C] and CSH1 [YBR161W]) or (CSG2 [YBR036C] and SUR1 [YPL057C]). model.S(604,601) curated (PR #222)
- GDP-alpha-D-mannose + inositol-P-ceramide B (C26) → GDP + H+ + mannosylinositol phosphorylceramide B (C26) in the cytoplasm. MIPC synthase, encoded by (CSG2 [YBR036C] and CSH1 [YBR161W]) or (CSG2 [YBR036C] and SUR1 [YPL057C]). model.S(604,602) curated (PR #222)
- GDP-alpha-D-mannose + inositol-P-ceramide C (C24) → GDP + H+ + mannosylinositol phosphorylceramide C (C24) in the cytoplasm. MIPC synthase, encoded by (CSG2 [YBR036C] and CSH1 [YBR161W]) or (CSG2 [YBR036C] and SUR1 [YPL057C]). model.S(604,603) curated (PR #222)
- GDP-alpha-D-mannose + inositol-P-ceramide D (C24) → GDP + H+ + mannosylinositol phosphorylceramide D (C24) in the cytoplasm. MIPC synthase, encoded by (CSG2 [YBR036C] and CSH1 [YBR161W]) or (CSG2 [YBR036C] and SUR1 [YPL057C]). model.S(604,605) curated (PR #222)
- GDP-alpha-D-mannose + inositol-P-ceramide D (C26) → GDP + H+ + mannosylinositol phosphorylceramide D (C26) in the cytoplasm. MIPC synthase, encoded by (CSG2 [YBR036C] and CSH1 [YBR161W]) or (CSG2 [YBR036C] and SUR1 [YPL057C]). model.S(604,606) curated (PR #222)
- ceramide-1 (C24) + 1-phosphatidyl-1D-myo-inositol (1-16:1, 2-18:1) → inositol-P-ceramide A (C24) + diglyceride (1-16:1, 2-18:1) in the cytoplasm. IPC synthase (PI (1-16:1, 2-18:1) ceramide-1 (C24)), encoded by KEI1 [YDR367W] and AUR1 [YKL004W].
- GDP-alpha-D-mannose + inositol-P-ceramide A (C24) → GDP + H+ + mannosylinositol phosphorylceramide A (C24) in the cytoplasm. MIPC synthase, encoded by (CSG2 [YBR036C] and CSH1 [YBR161W]) or (CSG2 [YBR036C] and SUR1 [YPL057C]). model.S(604,597) curated (PR #222)
- ceramide-3 (C26) + 1-phosphatidyl-1D-myo-inositol (1-18:0, 2-16:1) → inositol-P-ceramide C (C26) + diglyceride (1-18:0, 2-16:1) in the cytoplasm. IPC synthase (PI (1-18:0, 2-16:1) ceramide-3 (C26)), encoded by KEI1 [YDR367W] and AUR1 [YKL004W].
- GDP-alpha-D-mannose + inositol-P-ceramide C (C26) → GDP + H+ + mannosylinositol phosphorylceramide C (C26) in the cytoplasm. MIPC synthase, encoded by (CSG2 [YBR036C] and CSH1 [YBR161W]) or (CSG2 [YBR036C] and SUR1 [YPL057C]). model.S(604,604) curated (PR #222)